Valine, leucine, and isoleucine metabolism in an organism or community that the file does not name
Subsystem of SRR9219985.asm1 (Gibbons-Lab/2021_microbiome_course_data), a genome-scale metabolic model of an organism or community that the file does not name. It holds 23 reactions and 31 genes.
The model file names no subsystems; reactions are grouped by the subsystem or pathway that their identifiers have in BiGG, VMH, KEGG or MetaCyc, so a group may be only a fragment of its pathway.

reaction | equation | compartment | EC | gene rule | PMID
3AIBT2: L 3 aminoisobutyrate transaminase | L-Alanine + (S)-Methylmalonate semialdehyde <-> L-3-Amino-isobutanoate + Pyruvate | cytosol | - | k141_269_2 | -
ACHBS: 2-aceto-2-hydroxybutanoate synthase | 2-Oxobutanoate + H+ + Pyruvate -> (S)-2-Aceto-2-hydroxybutanoate + CO2 | cytosol | 2.2.1.6 | k141_125_5 or k141_149_195 or k141_149_196 or k141_37_8 or (k141_125_5 and k141_125_6) or (k141_125_5 and k141_149_196) or (k141_149_195 and k141_149_196) or (k141_149_196 and k141_269_104) or (k141_149_196 and k141_37_8) or (k141_242_29 and k141_242_30) | -
KARA2: Ketol-acid reductoisomerase (2-Acetolactate) | (S)-2-Aceto-2-hydroxybutanoate + H+ + NADPH <-> (R)-2,3-Dihydroxy-3-methylpentanoate + NADP+ | cytosol | 1.1.1.86 | k141_125_11 | -
DHAD2: Dihydroxy-acid dehydratase (2,3-dihydroxy-3-methylpentanoate) | (R)-2,3-Dihydroxy-3-methylpentanoate -> (S)-3-Methyl-2-oxopentanoate + H2O | cytosol | 4.2.1.9 | k141_125_8 or k141_210_235 | -
ILETA: Isoleucine transaminase | 2-Oxoglutarate + L-Isoleucine <-> (S)-3-Methyl-2-oxopentanoate + L-Glutamate | cytosol | 2.6.1.42 | k141_125_7 or k141_276_65 | -
LEUTA: Leucine transaminase | 2-Oxoglutarate + L-Leucine <-> 4-Methyl-2-oxopentanoate + L-Glutamate | cytosol | 2.6.1.42, 2.6.1.6, 2.6.1.67 | k141_125_7 or k141_276_65 | -
LEUTAi: Leucine transaminase (irreversible) | 4-Methyl-2-oxopentanoate + L-Glutamate -> 2-Oxoglutarate + L-Leucine | cytosol | 2.6.1.42, 2.6.1.6, 2.6.1.67 | k141_125_7 or k141_83_30 | -
VALTA: Valine transaminase | 2-Oxoglutarate + L-Valine <-> 3-Methyl-2-oxobutanoate + L-Glutamate | cytosol | 2.6.1.42, 2.6.1.6 | k141_125_7 or k141_276_65 | -
IPPS: 2-isopropylmalate synthase | 3-Methyl-2-oxobutanoate + Acetyl-CoA + H2O -> 3-Carboxy-3-hydroxy-4-methylpentanoate + CoA + H+ | cytosol | 2.3.3.13 | k141_149_193 | -
IPPMIb: 2-isopropylmalate hydratase | 2-Isopropylmaleate + H2O <-> 3-Carboxy-3-hydroxy-4-methylpentanoate | cytosol | 4.2.1.33 | k141_149_190 or k141_149_191 or (k141_149_190 and k141_149_191) | -
VPAMTr: Valine-pyruvate aminotransferase | 3-Methyl-2-oxobutanoate + L-Alanine <-> Pyruvate + L-Valine | cytosol | 2.6.1.66 | k141_232_37 | -
ACLS: Acetolactate synthase | H+ + 2 Pyruvate -> (S)-2-Acetolactate + CO2 | cytosol | 2.2.1.6 | k141_125_5 or k141_125_9 or k141_149_195 or k141_149_196 or k141_37_8 or (k141_125_5 and k141_125_6) or (k141_125_5 and k141_149_196) or (k141_149_195 and k141_149_196) or (k141_149_196 and k141_269_104) or (k141_242_29 and k141_242_30) | -
KARA1: Ketol-acid reductoisomerase (2,3-dihydroxy-3-methylbutanoate) | (R)-2,3-Dihydroxy-3-methylbutanoate + NADP+ <-> (S)-2-Acetolactate + H+ + NADPH | cytosol | 1.1.1.383, 1.1.1.86 | k141_125_11 | -
3HBCOAHL: 3-hydroxyisobutyryl-CoA hydrolase | (S)-3-Hydroxyisobutyryl-CoA + H2O -> 3-Hydroxy-2-methylpropanoate + CoA + H+ | cytosol | 3.1.2.4 | k141_54_72 | -
DHAD1: Dihydroxy-acid dehydratase (2,3-dihydroxy-3-methylbutanoate) | (R)-2,3-Dihydroxy-3-methylbutanoate -> 3-Methyl-2-oxobutanoate + H2O | cytosol | 4.2.1.9 | k141_125_8 or k141_210_235 | -
IBHH | 2 methylbutyraldehyde + NADH <-> H+ + Isobutanol + NAD+ | cytosol | - | k141_173_1 or k141_232_58 | -
IPMD: 3-isopropylmalate dehydrogenase | 3-Carboxy-2-hydroxy-4-methylpentanoate + NAD+ -> 3-Carboxy-4-methyl-2-oxopentanoate + H+ + NADH | cytosol | 1.1.1.85 | k141_149_192 or k141_210_184 or k141_276_1 | -
OMCDC: 2-Oxo-4-methyl-3-carboxypentanoate decarboxylation | 3-Carboxy-4-methyl-2-oxopentanoate + H+ -> 4-Methyl-2-oxopentanoate + CO2 | cytosol | 1.1.1.85 | k141_149_192 or k141_276_1 (can also be spontaneous) | -
IPPMIa: 3-isopropylmalate dehydratase | 3-Carboxy-2-hydroxy-4-methylpentanoate <-> 2-Isopropylmaleate + H2O | cytosol | 4.2.1.33 | k141_149_190 or k141_149_191 or (k141_149_190 and k141_149_191) | -
IVCS: Isovaleryl CoA synthetase | 3-Methylbutanoic acid + ATP + CoA -> AMP + Isovaleryl-CoA + Diphosphate | cytosol | - | k141_210_189 | -
MMSAD1: Methylmalonate semialdehyde dehydrogenase | 2-Methyl-3-oxopropanoate + CoA + NAD+ -> CO2 + NADH + Propanoyl-CoA | cytosol | 1.2.1.27 | k141_70_58 | -
THRD_L: L-threonine deaminase | L-Threonine -> 2-Oxobutanoate + Ammonium | cytosol | 4.3.1.19 | k141_125_9 or k141_149_195 or k141_149_196 or k141_169_49 or k141_189_68 or k141_210_198 | -
ilvg: Isoleucine biosynthesi step i | 2-Oxobutanoate + Hydroxy ethyl Thiamin diphosphate -> (S)-2-Aceto-2-hydroxybutanoate + Thiamine diphosphate | cytosol | - | (k141_125_5 and k141_125_6) or (k141_149_195 and k141_149_196) or (k141_242_29 and k141_242_30) | -

Genes: k141_269_2, k141_54_72, k141_125_5, k141_149_195, k141_149_196, k141_37_8, k141_125_6, k141_269_104, k141_242_29, k141_242_30, k141_125_9, k141_125_8, k141_210_235, k141_173_1, k141_232_58, k141_125_7, k141_276_65, k141_149_192, k141_210_184, k141_276_1, k141_149_190, k141_149_191, k141_149_193, k141_210_189, k141_125_11, k141_83_30, k141_70_58, k141_169_49, k141_189_68, k141_210_198, k141_232_37